Path2Models BMID000000141415: Polyketide sugar unit biosynthesis
Organism: Vibrio harveyi (strain ATCC BAA-1116 / BB120)
2 reactions and 1 gene.
The model assigns no subsystems; reactions are grouped by the KEGG pathway of their KEGG reaction, so a group may be only a fragment of its pathway. Arrows are two-way because the pipeline did not curate directions.

- H2O + dTDP-4-dehydro-6-deoxy-alpha-D-glucose <=> dTDP-alpha-D-glucose in the intracellular. dTDPglucose 4,6-hydro-lyase (EC 4.2.1.46), encoded by MetaCyc_GJCH_5710_MONOMER. KEGG R06513.
- H(+) + diphosphate(3-) + dTDP-alpha-D-glucose <=> H(+) + dTTP(3-) + alpha-D-glucose 1-phosphate(2-) in the intracellular. dTTP:alpha-D-glucose-1-phosphate thymidylyltransferase (EC 2.7.7.24, 2.7.7.33), no gene assigned. KEGG R02328.